ModelinRefCondition_csn_c (bgoli/cbmpy-dev): Cell Envelope Biosynthesis
Organism: an organism or community that the file does not name
70 reactions.
The model file names no subsystems; reactions are grouped by the subsystem or pathway that their identifiers have in BiGG, VMH, KEGG or MetaCyc, so a group may be only a fragment of its pathway.

- L-Glutamine + D-Fructose 6-phosphate → L-Glutamate + D-Glucosamine 6-phosphate in the cytosol. glutamine-fructose-6-phosphate transaminase (EC 2.6.1.16), no gene assigned.
- D-Glucosamine 1-phosphate ⇌ D-Glucosamine 6-phosphate in the cytosol. phosphoglucosamine mutase (EC 5.4.2.10), no gene assigned.
- D-Glutamate ⇌ L-Glutamate in the cytosol. glutamate racemase (EC 5.1.1.3), no gene assigned.
- H+ + NADPH + Acetoacetyl-ACP ⇌ (3R)-3-Hydroxyacyl-[acyl-carrier protein] + NADP+ in the cytosol. 3-oxoacyl-[acyl-carrier-protein] reductase (n-C4_0) (EC 1.1.1.100), no gene assigned.
- (3R)-3-Hydroxyacyl-[acyl-carrier protein] → H2O + But-2-enoyl-[acyl-carrier protein] in the cytosol. 3-hydroxyacyl-[acyl-carrier-protein] dehydratase (n-C4_0) (EC 4.2.1.58), no gene assigned.
- H+ + But-2-enoyl-[acyl-carrier protein] + NADPH → NADP+ + Butyryl-ACP (n-C4_0ACP) in the cytosol. enoyl-[acyl-carrier-protein] reductase (NADPH) (n-C4_0) (EC 2.3.1.86), no gene assigned.
- H+ + Malonyl-[acyl-carrier protein] + Butyryl-ACP (n-C4_0ACP) → CO2 + 3-Oxohexanoyl-[acyl-carrier protein] + acyl carrier protein in the cytosol. 3-oxoacyl-[acyl-carrier-protein] synthase (n-C6_0) (EC 2.3.1.86), no gene assigned.
- H+ + NADPH + 3-Oxohexanoyl-[acyl-carrier protein] ⇌ (R)-3-Hydroxyhexanoyl-[acyl-carrier protein] + NADP+ in the cytosol. 3-oxoacyl-[acyl-carrier-protein] reductase (n-C6_0) (EC 1.1.1.100, 2.3.1.-, 2.3.1.85), no gene assigned.
- (R)-3-Hydroxyhexanoyl-[acyl-carrier protein] → H2O + trans-Hex-2-enoyl-[acyl-carrier protein] in the cytosol. 3-hydroxyacyl-[acyl-carrier-protein] dehydratase (n-C6_0) (EC 2.3.1.-, 2.3.1.85, 2.3.1.86), no gene assigned.
- H+ + trans-Hex-2-enoyl-[acyl-carrier protein] + NADPH → NADP+ + Hexanoyl-ACP (n-C6_0ACP) in the cytosol. enoyl-[acyl-carrier-protein] reductase (NADPH) (n-C6_0) (EC 2.3.1.86), no gene assigned.
- H+ + Malonyl-[acyl-carrier protein] + Hexanoyl-ACP (n-C6_0ACP) → CO2 + 3-Oxooctanoyl-[acyl-carrier protein] + acyl carrier protein in the cytosol. 3-oxoacyl-[acyl-carrier-protein] synthase (n-C8_0) (EC 2.3.1.86), no gene assigned.
- H+ + NADPH + 3-Oxooctanoyl-[acyl-carrier protein] ⇌ (R)-3-Hydroxyoctanoyl-[acyl-carrier protein] + NADP+ in the cytosol. 3-oxoacyl-[acyl-carrier-protein] reductase (n-C8_0) (EC 1.1.1.100, 2.3.1.-, 2.3.1.85), no gene assigned.
- (R)-3-Hydroxyoctanoyl-[acyl-carrier protein] → H2O + trans-Oct-2-enoyl-[acyl-carrier protein] in the cytosol. 3-hydroxyacyl-[acyl-carrier-protein] dehydratase (n-C8_0) (EC 2.3.1.-, 2.3.1.85, 2.3.1.86), no gene assigned.
- H+ + trans-Oct-2-enoyl-[acyl-carrier protein] + NADPH → NADP+ + Octanoyl-ACP (n-C8_0ACP) in the cytosol. enoyl-[acyl-carrier-protein] reductase (NADPH) (n-C8_0) (EC 2.3.1.86), no gene assigned.
- H+ + Malonyl-[acyl-carrier protein] + Octanoyl-ACP (n-C8_0ACP) → CO2 + 3-Oxodecanoyl-[acyl-carrier protein] + acyl carrier protein in the cytosol. 3-oxoacyl-[acyl-carrier-protein] synthase (n-C10_0) (EC 2.3.1.86), no gene assigned.
- H+ + 3-Oxodecanoyl-[acyl-carrier protein] + NADPH ⇌ (R)-3-Hydroxydecanoyl-[acyl-carrier protein] + NADP+ in the cytosol. 3-oxoacyl-[acyl-carrier-protein] reductase (n-C10_0) (EC 1.1.1.100, 2.3.1.-, 2.3.1.85), no gene assigned.
- (R)-3-Hydroxydecanoyl-[acyl-carrier protein] → H2O + trans-Dec-2-enoyl-[acyl-carrier protein] in the cytosol. 3-hydroxyacyl-[acyl-carrier-protein] dehydratase (n-C10_0) (EC 2.3.1.-, 2.3.1.85, 2.3.1.86), no gene assigned.
- H+ + trans-Dec-2-enoyl-[acyl-carrier protein] + NADPH → NADP+ + Decanoyl-ACP (n-C10_0ACP) in the cytosol. enoyl-[acyl-carrier-protein] reductase (NADPH) (n-C10_0) (EC 2.3.1.86), no gene assigned.
- H+ + Malonyl-[acyl-carrier protein] + Decanoyl-ACP (n-C10_0ACP) → CO2 + 3-Oxododecanoyl-[acyl-carrier protein] + acyl carrier protein in the cytosol. 3-oxoacyl-[acyl-carrier-protein] synthase (n-C12_0) (EC 2.3.1.86), no gene assigned.
- H+ + NADPH + 3-Oxododecanoyl-[acyl-carrier protein] ⇌ (R)-3-Hydroxydodecanoyl-[acyl-carrier protein] + NADP+ in the cytosol. 3-oxoacyl-[acyl-carrier-protein] reductase (n-C12_0) (EC 1.1.1.100, 2.3.1.-, 2.3.1.85), no gene assigned.
- (R)-3-Hydroxydodecanoyl-[acyl-carrier protein] → H2O + trans-Dodec-2-enoyl-[acyl-carrier protein] in the cytosol. 3-hydroxyacyl-[acyl-carrier-protein] dehydratase (n-C12_0) (EC 2.3.1.-, 2.3.1.85, 2.3.1.86), no gene assigned.
- H+ + trans-Dodec-2-enoyl-[acyl-carrier protein] + NADPH → NADP+ + Dodecanoyl-ACP (n-C12_0ACP) in the cytosol. enoyl-[acyl-carrier-protein] reductase (NADPH) (n-C12_0) (EC 2.3.1.86), no gene assigned.
- H+ + Malonyl-[acyl-carrier protein] + Dodecanoyl-ACP (n-C12_0ACP) → CO2 + 3-Oxotetradecanoyl-[acyl-carrier protein] + acyl carrier protein in the cytosol. 3-oxoacyl-[acyl-carrier-protein] synthase (n-C14_0) (EC 2.3.1.86), no gene assigned.
- H+ + NADPH + 3-Oxotetradecanoyl-[acyl-carrier protein] → (R)-3-Hydroxytetradecanoyl-[acyl-carrier protein] + NADP+ in the cytosol. 3-oxoacyl-[acyl-carrier-protein] reductase (n-C14_0) (EC 1.1.1.100, 2.3.1.-, 2.3.1.85), no gene assigned.
- (R)-3-Hydroxytetradecanoyl-[acyl-carrier protein] → H2O + trans-Tetradec-2-enoyl-[acyl-carrier protein] in the cytosol. 3-hydroxyacyl-[acyl-carrier-protein] dehydratase (n-C14_0) (EC 2.3.1.-, 2.3.1.85, 2.3.1.86), no gene assigned.
- H+ + trans-Tetradec-2-enoyl-[acyl-carrier protein] + NADPH → NADP+ + Myristoyl-ACP (n-C14_0ACP) in the cytosol. enoyl-[acyl-carrier-protein] reductase (NADPH) (n-C14_0) (EC 2.3.1.86), no gene assigned.
- H+ + Malonyl-[acyl-carrier protein] + Myristoyl-ACP (n-C14_0ACP) → CO2 + 3-Oxohexadecanoyl-[acyl-carrier protein] + acyl carrier protein in the cytosol. 3-oxoacyl-[acyl-carrier-protein] synthase (n-C16_0) (EC 2.3.1.86), no gene assigned.
- H+ + NADPH + 3-Oxohexadecanoyl-[acyl-carrier protein] ⇌ R-3-hydroxypalmitoyl-[acyl-carrier protein] + NADP+ in the cytosol. 3-oxoacyl-[acyl-carrier-protein] reductase (n-C16_0) (EC 1.1.1.100, 2.3.1.-, 2.3.1.85), no gene assigned.
- R-3-hydroxypalmitoyl-[acyl-carrier protein] → H2O + trans-Hexadec-2-enoyl-[acyl-carrier protein] in the cytosol. 3-hydroxyacyl-[acyl-carrier-protein] dehydratase (n-C16_0) (EC 2.3.1.-, 2.3.1.85, 2.3.1.86), no gene assigned.
- H+ + trans-Hexadec-2-enoyl-[acyl-carrier protein] + NADPH → NADP+ + Palmitoyl-ACP (n-C16_0ACP) in the cytosol. enoyl-[acyl-carrier-protein] reductase (NADPH) (n-C16_0) (EC 1.3.1.10), no gene assigned.
- H+ + Malonyl-[acyl-carrier protein] + Palmitoyl-ACP (n-C16_0ACP) → CO2 + 3-Oxooctadecanoyl-[acyl-carrier protein] + acyl carrier protein in the cytosol. 3-oxoacyl-[acyl-carrier-protein] synthase (n-C18_0) (EC 2.3.1.41), no gene assigned.
- H+ + NADPH + 3-Oxooctadecanoyl-[acyl-carrier protein] → (R)-3-Hydroxyoctadecanoyl-[acyl-carrier protein] + NADP+ in the cytosol. 3-oxoacyl-[acyl-carrier-protein] reductase (n-C18_0) (EC 1.1.1.100), no gene assigned.
- (R)-3-Hydroxyoctadecanoyl-[acyl-carrier protein] → H2O + trans-octadec-2-enoyl-[acyl-carrier protein] in the cytosol. 3-hydroxyacyl-[acyl-carrier-protein] dehydratase (n-C18_0) (EC 2.3.1.-, 4.2.1.-, 4.2.1.61), no gene assigned.
- H+ + trans-octadec-2-enoyl-[acyl-carrier protein] + NADPH → NADP+ + Octadecanoyl-ACP (n-C18_0ACP) in the cytosol. enoyl-[acyl-carrier-protein] reductase (NADPH) (n-C18_0) (EC 1.3.1.10), no gene assigned.
- trans-Dec-2-enoyl-[acyl-carrier protein] ⇌ cis-dec-3-enoyl-[acyl-carrier protein] (n-C10_1) in the cytosol. trans-2-decenoyl-ACP isomerase, no gene assigned.
- H+ + Malonyl-[acyl-carrier protein] + cis-dec-3-enoyl-[acyl-carrier protein] (n-C10_1) → CO2 + 3-oxo-cis-dodec-5-enoyl-[acyl-carrier protein] + acyl carrier protein in the cytosol. 3-oxoacyl-[acyl-carrier-protein] synthase (n-C12_1) (EC 2.3.1.41), no gene assigned.
- H+ + NADPH + 3-oxo-cis-dodec-5-enoyl-[acyl-carrier protein] → (R)-3-hydroxy-cis-dodec-5-enoyl-[acyl-carrier protein] + NADP+ in the cytosol. 3-oxoacyl-[acyl-carrier-protein] reductase (n-C12_1) (EC 1.1.1.100), no gene assigned.
- (R)-3-hydroxy-cis-dodec-5-enoyl-[acyl-carrier protein] → H2O + trans-3-cis-5-dodecenoyl-[acyl-carrier protein] in the cytosol. 3-hydroxyacyl-[acyl-carrier-protein] dehydratase (n-C12_1) (EC 4.2.1.61), no gene assigned.
- H+ + trans-3-cis-5-dodecenoyl-[acyl-carrier protein] + NADPH → NADP+ + cis-dodec-5-enoyl-[acyl-carrier protein] (n-C12_1) in the cytosol. enoyl-[acyl-carrier-protein] reductase (NADPH) (n-C12_1) (EC 1.3.1.10), no gene assigned.
- H+ + Malonyl-[acyl-carrier protein] + cis-dodec-5-enoyl-[acyl-carrier protein] (n-C12_1) → CO2 + 3-oxo-cis-myristol-7-eoyl-[acyl-carrier protein] + acyl carrier protein in the cytosol. 3-oxoacyl-[acyl-carrier-protein] synthase (n-C14_1) (EC 2.3.1.41), no gene assigned.
- H+ + NADPH + 3-oxo-cis-myristol-7-eoyl-[acyl-carrier protein] → (R)-3-hydroxy-cis-myristol-7-eoyl-[acyl-carrier protein] + NADP+ in the cytosol. 3-oxoacyl-[acyl-carrier-protein] reductase (n-C14_1) (EC 1.1.1.100), no gene assigned.
- (R)-3-hydroxy-cis-myristol-7-eoyl-[acyl-carrier protein] → H2O + trans-3-cis-7-myristoleoyl-[acyl-carrier protein] in the cytosol. 3-hydroxyacyl-[acyl-carrier-protein] dehydratase (n-C14_1) (EC 4.2.1.61), no gene assigned.
- H+ + trans-3-cis-7-myristoleoyl-[acyl-carrier protein] + NADPH → NADP+ + cis-tetradec-7-enoyl-[acyl-carrier protein] (n-C14_1) in the cytosol. enoyl-[acyl-carrier-protein] reductase (NADPH) (n-C14_1) (EC 1.3.1.10), no gene assigned.
- H+ + Malonyl-[acyl-carrier protein] + cis-tetradec-7-enoyl-[acyl-carrier protein] (n-C14_1) → CO2 + 3-oxo-cis-palm-9-eoyl-[acyl-carrier protein] + acyl carrier protein in the cytosol. 3-oxoacyl-[acyl-carrier-protein] synthase (n-C16_1) (EC 2.3.1.41), no gene assigned.
- H+ + NADPH + 3-oxo-cis-palm-9-eoyl-[acyl-carrier protein] → (R)-3-hydroxy-cis-palm-9-eoyl-[acyl-carrier protein] + NADP+ in the cytosol. 3-oxoacyl-[acyl-carrier-protein] reductase (n-C16_1) (EC 1.1.1.100), no gene assigned.
- (R)-3-hydroxy-cis-palm-9-eoyl-[acyl-carrier protein] → H2O + trans-3-cis-9-palmitoleoyl-[acyl-carrier protein] in the cytosol. 3-hydroxyacyl-[acyl-carrier-protein] dehydratase (n-C16_1) (EC 4.2.1.61), no gene assigned.
- H+ + trans-3-cis-9-palmitoleoyl-[acyl-carrier protein] + NADPH → NADP+ + cis-hexadec-9-enoyl-[acyl-carrier protein] (n-C16_1) in the cytosol. enoyl-[acyl-carrier-protein] reductase (NADPH) (n-C16_1) (EC 1.3.1.10), no gene assigned.
- H+ + Malonyl-[acyl-carrier protein] + cis-hexadec-9-enoyl-[acyl-carrier protein] (n-C16_1) → CO2 + 3-oxo-cis-vacc-11-enoyl-[acyl-carrier protein] + acyl carrier protein in the cytosol. 3-oxoacyl-[acyl-carrier-protein] synthase (n-C18_1) (EC 2.3.1.179), no gene assigned.
- H+ + NADPH + 3-oxo-cis-vacc-11-enoyl-[acyl-carrier protein] → (R)-3-hydroxy-cis-vacc-11-enoyl-[acyl-carrier protein] + NADP+ in the cytosol. 3-oxoacyl-[acyl-carrier-protein] reductase (n-C18_1) (EC 1.1.1.100), no gene assigned.
- (R)-3-hydroxy-cis-vacc-11-enoyl-[acyl-carrier protein] → H2O + trans-3-cis-11-vacceoyl-[acyl-carrier protein] in the cytosol. 3-hydroxyacyl-[acyl-carrier-protein] dehydratase (n-C18_1) (EC 4.2.1.61), no gene assigned.
- H+ + trans-3-cis-11-vacceoyl-[acyl-carrier protein] + NADPH → NADP+ + cis-octadec-11-enoyl-[acyl-carrier protein] (n-C18_1) in the cytosol. enoyl-[acyl-carrier-protein] reductase (NADPH) (n-C18_1) (EC 1.3.1.10), no gene assigned.
- ATP + 2 D-Alanine ⇌ ADP + H+ + Phosphate + D-Alanyl-D-alanine in the cytosol. D-alanine-D-alanine ligase (reversible) (EC 6.3.2.4), no gene assigned.
- ATP + D-Alanyl-D-alanine + UDP-N-acetylmuramoyl-L-alanyl-D-gamma-glutamyl-meso-2,6-diaminopimelate → ADP + H+ + Phosphate + UDP-N-acetylmuramoyl-L-alanyl-D-glutamyl-meso-2,6-diaminopimeloyl-D-alanyl-D-alanine in the cytosol. UDP-N-acetylmuramoyl-L-alanyl-D-glutamyl-meso-2,6-diaminopimeloyl-D-alanyl-D-alanine synthetase (EC 6.3.2.10), no gene assigned.
- Undecaprenyl phosphate + UDP-N-acetylmuramoyl-L-alanyl-D-glutamyl-meso-2,6-diaminopimeloyl-D-alanyl-D-alanine → UMP + Undecaprenyl-diphospho-N-acetylmuramoyl-L-alanyl-D-glutamyl-meso-2,6-diaminopimeloyl-D-alanyl-D-alanine in the cytosol. phospho-N-acetylmuramoyl-pentapeptide-transferase (meso-2,6-diaminopimelate) (EC 2.7.8.13), no gene assigned.
- Undecaprenyl-diphospho-N-acetylmuramoyl-L-alanyl-D-glutamyl-meso-2,6-diaminopimeloyl-D-alanyl-D-alanine + UDP-N-acetyl-D-glucosamine → H+ + UDP + Undecaprenyl-diphospho-N-acetylmuramoyl-(N-acetylglucosamine)-L-ala-D-glu-meso-2,6-diaminopimeloyl-D-ala-D-ala in the cytosol. UDP-N-acetylglucosamine-N-acetylmuramyl-(pentapeptide)pyrophosphoryl-undecaprenol N-acetylglucosamine transferase (EC 2.4.1.227), no gene assigned.
- H+ + GDP + D-Mannose 1-phosphate → Phosphate + GDP-D-mannose in the cytosol. mannose-1-phosphate guanylyltransferase(GDP) (EC 2.7.7.22), no gene assigned.
- GDP-D-mannose → H2O + GDP-4-dehydro-6-deoxy-D-mannose in the cytosol. GDP-D-mannose dehydratase (EC 4.2.1.47), no gene assigned.
- H2O + Undecaprenyl diphosphate → H+ + Phosphate + Undecaprenyl phosphate in the cytosol. undecaprenyl-diphosphatase, no gene assigned.
- H+ + dTTP + D-Glucose 1-phosphate → Diphosphate + dTDPglucose in the cytosol. glucose-1-phosphate thymidylyltransferase (EC 2.7.7.24), no gene assigned.
- dTDPglucose → H2O + dTDP-4-dehydro-6-deoxy-D-glucose in the cytosol. dTDPglucose 4,6-dehydratase (EC 4.2.1.46), no gene assigned.
- dTDP-4-dehydro-6-deoxy-D-glucose → dTDP-4-dehydro-6-deoxy-L-mannose in the cytosol. dTDP-4-dehydrorhamnose 3,5-epimerase (EC 5.1.3.13), no gene assigned.
- H+ + NADPH + dTDP-4-dehydro-6-deoxy-L-mannose → NADP+ + dTDP-L-rhamnose in the cytosol. dTDP-4-dehydrorhamnose reductase (EC 1.1.1.133), no gene assigned.
- H2O + 1D-myo-Inositol 1-phosphate → Phosphate + myo-Inositol in the cytosol. myo-inositol 1-phosphatase (EC 3.1.3.25), no gene assigned.
- Acetyl-CoA + D-Glucosamine 1-phosphate → H+ + CoA + N-Acetyl-D-glucosamine 1-phosphate in the cytosol. glucosamine-1-phosphate N-acetyltransferase (EC 2.3.1.157, 2.3.1.4), no gene assigned.
- H+ + UTP + N-Acetyl-D-glucosamine 1-phosphate → Diphosphate + UDP-N-acetyl-D-glucosamine in the cytosol. UDP-N-acetylglucosamine diphosphorylase (EC 2.7.7.23), no gene assigned.
- Phosphoenolpyruvate + UDP-N-acetyl-D-glucosamine → Phosphate + UDP-N-acetyl-3-O-(1-carboxyvinyl)-D-glucosamine in the cytosol. UDP-N-acetylglucosamine 1-carboxyvinyltransferase (EC 2.5.1.7), no gene assigned.
- H+ + NADPH + UDP-N-acetyl-3-O-(1-carboxyvinyl)-D-glucosamine → NADP+ + UDP-N-acetylmuramate in the cytosol. UDP-N-acetylenolpyruvoylglucosamine reductase (EC 1.3.1.98), no gene assigned.
- ATP + L-Alanine + UDP-N-acetylmuramate → ADP + H+ + Phosphate + UDP-N-acetylmuramoyl-L-alanine in the cytosol. UDP-N-acetylmuramoyl-L-alanine synthetase (EC 6.3.2.8), no gene assigned.
- ATP + D-Glutamate + UDP-N-acetylmuramoyl-L-alanine → ADP + H+ + Phosphate + UDP-N-acetylmuramoyl-L-alanyl-D-glutamate in the cytosol. UDP-N-acetylmuramoyl-L-alanyl-D-glutamate synthetase (EC 6.3.2.9), no gene assigned.
- ATP + meso-2,6-Diaminoheptanedioate + UDP-N-acetylmuramoyl-L-alanyl-D-glutamate → ADP + H+ + Phosphate + UDP-N-acetylmuramoyl-L-alanyl-D-gamma-glutamyl-meso-2,6-diaminopimelate in the cytosol. UDP-N-acetylmuramoyl-L-alanyl-D-glutamyl-meso-2,6-diaminopimelate synthetase (EC 6.3.2.13), no gene assigned.